Path2Models BMID000000142444: Phenylalanine metabolism
Organism: Alcanivorax dieselolei (strain DSM 16502 / CGMCC 1.3690 / B-5)
18 reactions and 30 genes.
The model assigns no subsystems; reactions are grouped by the KEGG pathway of their KEGG reaction, so a group may be only a fragment of its pathway. Arrows are two-way because the pipeline did not curate directions.

reaction | equation | compartment | EC | gene rule | PMID
L-Phenylalanine:2-oxoglutarate aminotransferase | 2-oxoglutarate + L-phenylalanine ⇌ keto-phenylpyruvate + L-glutamate | intracellular | 2.6.1.1, 2.6.1.24, 2.6.1.42, 2.6.1.5, 2.6.1.57, 2.6.1.58, 2.6.1.60, 2.6.1.7, 2.6.1.9 | B5T_02977 or B5T_03565 or B5T_00409 or B5T_01761 | -
D-Phenylalanine:2-oxoglutarate aminotransferase | 2-oxoglutarate + D-phenylalanine zwitterion ⇌ keto-phenylpyruvate + D-glutamate | intracellular | 2.6.1.21 | B5T_01075 | -
D-phenylalanine:acceptor oxidoreductase (deaminating) | H2O + D-phenylalanine zwitterion + an oxidized electron acceptor ⇌ NH4(+) + keto-phenylpyruvate + AH2 | intracellular | 1.4.99.1 | B5T_01284 | -
2-phenylacetamide amidohydrolase | H(+) + H2O + 2-phenylacetamide ⇌ H(+) + NH4(+) + phenylacetate | intracellular | 3.5.1.4 | B5T_00414 or B5T_01053 or B5T_02177 or B5T_02458 or B5T_02561 or B5T_03893 or B5T_03983 | -
L-phenylalanine:NAD+ oxidoreductase (deaminating) | H2O + NAD(+) + L-phenylalanine ⇌ H(+) + NADH(2-) + NH4(+) + keto-phenylpyruvate | intracellular | 1.4.1.20, 1.4.1.9 | B5T_00409 or B5T_01761 or B5T_02977 or B5T_03565 | -
(2E)-3-(3-hydroxyphenyl)prop-2-enoate,NADH:oxygen oxidoreductase (2-hydroxylating) | H(+) + NADH(2-) + 3-coumarate + dioxygen ⇌ 2,3-dihydroxy-trans-cinnamate + H2O + NAD(+) | intracellular | 1.14.13.127 | B5T_01229 | -
3-(3-hydroxyphenyl)propanoate,NADH:oxygen oxidoreductase (2-hydroxylating) | H2O + NAD(+) + 3-(2,3-dihydroxyphenyl)propanoate ⇌ H(+) + NADH(2-) + 3-(3-hydroxyphenyl)propanoate + dioxygen | intracellular | 1.14.13.127 | B5T_01229 | -
(S)-3-hydroxyacyl-CoA:NAD+ oxidoreductase | H(+) + NADH(2-) + 3-oxoadipyl-CoA(5-) ⇌ 3-hydroxyadipyl-CoA + NAD(+) | intracellular | 1.1.1.157, 1.1.1.35 | B5T_01517 or B5T_02905 | -
(3S)-3-hydroxyacyl-CoA hydro-lyase | H2O + 2,3-didehydroadipoyl-CoA ⇌ 3-hydroxyadipyl-CoA | intracellular | 4.2.1.17 | B5T_01392 or B5T_03131 or B5T_01517 or B5T_02905 | -
phenylacetyl-CoA:oxygen oxidoreductase (1,2-epoxidizing) | H2O + 2-(1,2-epoxy-1,2-dihydrophenyl)acetyl-CoA + NADP(+) ⇌ H(+) + dioxygen + phenylacetyl-CoA(4-) + NADPH | intracellular | 1.14.13.149 | B5T_00821 or B5T_00822 or B5T_00823 or B5T_00824 or B5T_00825 | -
L-Phenylalanine:oxygen oxidoreductase (deaminating) | H2O + dioxygen + L-phenylalanine ⇌ NH4(+) + keto-phenylpyruvate + hydrogen peroxide | intracellular | 1.4.3.2 | B5T_00409 or B5T_01761 or B5T_02977 or B5T_03565 | -
L-phenylalanine:pyruvate aminotransferase | pyruvate + L-phenylalanine ⇌ keto-phenylpyruvate + L-alanine zwitterion | intracellular | 2.6.1.58 | B5T_00409 or B5T_01761 or B5T_02977 or B5T_03565 | -
Phenylacetate:CoA ligase | diphosphate(3-) + AMP + phenylacetyl-CoA(4-) ⇌ CoA + ATP + phenylacetate | intracellular | 6.2.1.-, 6.2.1.30 | B5T_00846 or B5T_01159 | -
N-Benzoylglycine amidohydrolase | benzoate + glycine ⇌ N-benzoylglycine + H2O | intracellular | 3.5.1.32 | B5T_00246 | -
2-(1,2-epoxy-1,2-dihydrophenyl)acetyl-CoA isomerase | oxepin-CoA ⇌ 2-(1,2-epoxy-1,2-dihydrophenyl)acetyl-CoA | intracellular | 5.3.3.18 | B5T_00844 or B5T_04218 or B5T_04222 | -
2-oxepin-2(3H)-ylideneacetyl-CoA hydrolyase | H2O + oxepin-CoA ⇌ 3-oxo-5,6-dehydrosuberyl-CoA semialdehyde | intracellular | 3.7.1.16 | B5T_00826 | -
3-oxo-5,6-dehydrosuberyl-CoA semialdehyde:NADP+ oxidoreductase | H2O + 3-oxo-5,6-dehydrosuberyl-CoA semialdehyde + NADP(+) ⇌ 2 H(+) + 3-oxo-5,6-dehydrosuberyl-CoA + NADPH | intracellular | 1.17.1.7 | B5T_00826 | -
R09839 | CoA + 3-oxo-5,6-dehydrosuberyl-CoA ⇌ acetyl-CoA(4-) + 2,3-didehydroadipoyl-CoA | intracellular | - | B5T_00844 or B5T_04218 or B5T_04222 | -

Genes: B5T_00846, B5T_01159, B5T_01229, B5T_02977, B5T_03565, B5T_00409, B5T_01761, B5T_01075, B5T_01284, B5T_00414, B5T_01053, B5T_02177, B5T_02458, B5T_02561, B5T_03893, B5T_03983, B5T_00246, B5T_00821, B5T_00822, B5T_00823, B5T_00824, B5T_00825, B5T_00844, B5T_04218, B5T_04222, B5T_00826, B5T_01392, B5T_03131, B5T_01517, B5T_02905